1121102.3 (emmamglass/ProbioticsAndWomensHealth): Lipopolysaccharide biosynthesis
Organism: Campylobacter ureolyticus DSM 20703
14 reactions and 15 genes.
The model file names no subsystems; reactions are grouped by the subsystem or pathway that their identifiers have in BiGG, VMH, KEGG or MetaCyc, so a group may be only a fragment of its pathway.
The model names genes by KEGG entries, such as cure:CUREO_1471. These are probably homologs, not this organism's own genes.

1. Udp-2,3-Diacylglucosamine Pyrophosphatase, EC 3.6.1.54
   H2O + UDP-2,3-bis(3-hydroxytetradecanoyl)glucosamine -> 2 H+ + UMP + Lipid X  (cytosol)
   Genes: cure:CUREO_1471

2. Udp-2,3-Bis(3-Hydroxytetradecanoyl)Glucosamine:2,3-Bis-(3-Hydroxytetradecanoyl)-Alpha-D-Glucosaminyl-1-Phosphate 2,3-Bis(3-Hydroxytetradecanoyl)-Glucosaminyltransferase, EC 2.4.1.182
   Lipid X + UDP-2,3-bis(3-hydroxytetradecanoyl)glucosamine <-> Lipid A disaccharide + UDP  (cytosol)
   Genes: cure:CUREO_1474

3. Lipid-A 4'-Kinase, EC 2.7.1.130
   ATP + Lipid A disaccharide <-> ADP + H+ + Lipid IV(A)  (cytosol)
   Genes: cure:CUREO_1007

4. Cmp-3-Deoxy-D-Manno-Oct-2-Ulosonate:Lipid Iva 3-Deoxy-D-Manno-Oct-2-Ulosonate Transferase, EC 2.4.99.12
   Lipid IV(A) + CMP-KDO <-> KDO-lipid IV(A) + CMP + H+  (cytosol)
   Genes: cure:CUREO_0379 or gdj:Gdia_3122

5. Cmp-3-Deoxy-D-Manno-Oct-2-Ulosonate:(Kdo)-Lipid Iva 3-Deoxy-D-Manno-Oct-2-Ulosonate Transferase, EC 2.4.99.13
   CMP-KDO + KDO-lipid IV(A) <-> kdo2-lipid iva + CMP + H+  (cytosol)
   Genes: cure:CUREO_0379 or gdj:Gdia_3122

6. LAUROYLACYLTRAN-RXN, EC 2.3.1.-, 2.3.1.241
   kdo2-lipid iva + Dodecanoyl-ACP <-> Lauroyl-KDO2-lipid IV(A) + ACP  (cytosol)
   Genes: glo:Glov_2207 or cspf:CSF_0905

7. (3R)-3-Hydroxymyristoyl-[Acyl-Carrier Protein]:Udp-3-O-[(3R)-3-Hydroxymyristoyl]-Alpha-D-Glucosamine N-Acetyltransferase, EC 2.3.1.191
   UDP-2,3-bis(3-hydroxytetradecanoyl)glucosamine + ACP <-> UDP-3-O-(beta-hydroxymyristoyl)-D-glucosamine + HMA  (cytosol)
   Genes: cure:CUREO_0871

8. LpxC deacetylase, EC 3.5.1.108
   UDP-3-O-(beta-hydroxymyristoyl)-N-acetylglucosamine + H2O <-> Acetate + UDP-3-O-(beta-hydroxymyristoyl)-D-glucosamine  (cytosol)
   Genes: bhd:BHYOB78_09730 or cure:CUREO_0271

9. (R)-3-Hydroxytetradecanoly-[Acyl-Carrier-Protein]:Udp-N-Acetyl-Glucosamine 3-O-(3-Hydroxytetradecanoyl)Transferase, EC 2.3.1.129
   UDP-N-acetylglucosamine + H+ + HMA <-> UDP-3-O-(beta-hydroxymyristoyl)-N-acetylglucosamine + ACP  (cytosol)
   Genes: cure:CUREO_0083

10. D-glycero-D-manno-hepose 1-phosphate adenyltransferase, EC 2.7.7.70
   D-Glycero-D-manno-heptose1-phosphate + ATP -> ADP-D-glycero-D-manno-heptose + PPi  (cytosol)
   Genes: top:TOPB45_0300

11. D-glycero-D-manno-heptose 7-phosphate kinase, EC 2.7.1.167
   D-Glycero-D-manno-heptose7-phosphate + ATP <-> D-Glycero-D-manno-heptose1-7-bisphosphate + ADP + H+  (cytosol)
   Genes: top:TOPB45_0300

12. 2-Dehydro-3-deoxy-D-octonate-8-phosphate, EC 2.5.1.55, 4.1.2.16
   H2O + Phosphoenolpyruvate + D-Arabinose5-phosphate -> Phosphate + 3-Deoxy-D-manno-octulosonate8-phosphate  (cytosol)
   Genes: cure:CUREO_1353

13. 3-Deoxy-Manno-Octulosonate-8-Phosphatase, EC 3.1.3.45
   3-Deoxy-D-manno-octulosonate8-phosphate + H2O -> KDO + Phosphate  (cytosol)
   Genes: cure:CUREO_0927

14. CTP:3-deoxy-D-manno-octulosonate cytidylyltransferase, EC 2.7.7.38
   CTP + KDO -> CMP-KDO + PPi + H+  (cytosol)
   Genes: cure:CUREO_1012